Glycolysis and Gluconeogenesis in Thermus thermophilus HB8
Subsystem of Thermus_thermophilus_HB8_SEED_model (yw595/SEED), a genome-scale metabolic model of Thermus thermophilus HB8. It holds 3 reactions and 4 genes.

- NAD + Phosphate + Glyceraldehyde3-phosphate ⇌ NADH + 1,3-Bisphospho-D-glycerate in the cytosol. D-Glyceraldehyde-3-phosphate:NAD+ oxidoreductase(phosphorylating) (EC 1.2.1.13), encoded by peg.989.
- ATP + H+ + 3-Phosphoglycerate ⇌ ADP + 1,3-Bisphospho-D-glycerate in the cytosol. ATP:3-phospho-D-glycerate 1-phosphotransferase (EC 2.7.2.3), encoded by (peg.606) or (peg.990).
- 2-Phospho-D-glycerate ⇌ H2O + Phosphoenolpyruvate in the cytosol. 2-Phospho-D-glycerate hydro-lyase (EC 4.2.1.11), encoded by peg.33.